Path2Models BMID000000141720: Fluorobenzoate degradation
Organism: Pseudoalteromonas atlantica (strain T6c / ATCC BAA-1087)
2 reactions and 2 genes.
The model assigns no subsystems; reactions are grouped by the KEGG pathway of their KEGG reaction, so a group may be only a fragment of its pathway. Arrows are two-way because the pipeline did not curate directions.

1. 4-fluoromuconolactone lactonohydrolase (MNXR60665_i), EC 3.1.1.45
   H2O + 4-Fluoromuconolactone ⇌ 2 H(+) + maleylacetate + fluoride  (intracellular)
   Genes: Patl_0207 or Patl_1546
   KEGG R08121

2. 5-fluoromuconolactone lactonohydrolase (MNXR60664_i), EC 3.1.1.45
   H2O + 5-Fluoromuconolactone ⇌ 2 H(+) + maleylacetate + fluoride  (intracellular)
   Genes: Patl_0207 or Patl_1546
   KEGG R08120